Pathway: Pyruvate metabolism - Wolbachia endosymbiont of Ostrinia furnacalis
KEGG pathway wex00620
Organism: Wolbachia endosymbiont of Ostrinia furnacalis (Prokaryotes > Bacteria > Alphaproteobacteria > Wolbachia)
Genes are placed on KEGG's reference pathway by orthology. The organism may not use every step.
Class: Metabolism > Carbohydrate metabolism

Pyruvate oxidation, pyruvate => acetyl-CoA (module M00307, complete in this genome)
1) Pyruvate + Thiamin diphosphate => 2-(alpha-Hydroxyethyl)thiamine diphosphate. Pyruvate + Thiamin diphosphate <=> 2-(alpha-Hydroxyethyl)thiamine diphosphate + CO2 (R00014, EC 1.2.4.1). Catalysed by pyruvate dehydrogenase E1 component subunit alpha: pdhA (M1L25_000505); pyruvate dehydrogenase E1 component subunit beta: M1L25_000699.
2) 2-(alpha-Hydroxyethyl)thiamine diphosphate + Enzyme N6-(lipoyl)lysine <=> [Dihydrolipoyllysine-residue acetyltransferase] S-acetyldihydrolipoyllysine + Thiamin diphosphate (R03270, EC 1.2.4.1). Catalysed by pyruvate dehydrogenase E1 component subunit alpha: pdhA; pyruvate dehydrogenase E1 component subunit beta: M1L25_000699.
3) [Dihydrolipoyllysine-residue acetyltransferase] S-acetyldihydrolipoyllysine <=> Acetyl-CoA + Enzyme N6-(dihydrolipoyl)lysine. Acetyl-CoA + Enzyme N6-(dihydrolipoyl)lysine <=> CoA + [Dihydrolipoyllysine-residue acetyltransferase] S-acetyldihydrolipoyllysine (R02569, EC 2.3.1.12). Catalysed by pyruvate dehydrogenase E2 component (dihydrolipoyllysine-residue acetyltransferase): M1L25_001111.
Alternative to steps 1-3: Pyruvate => Acetyl-CoA. Pyruvate + CoA + NAD+ <=> Acetyl-CoA + CO2 + NADH + H+ (R00209, EC 1.2.1.104). Catalysed by pyruvate dehydrogenase E1 component subunit alpha: pdhA; pyruvate dehydrogenase E1 component subunit beta: M1L25_000699; dihydrolipoyl dehydrogenase: lpdA (M1L25_000229), lpdA (M1L25_000508); pyruvate dehydrogenase E2 component (dihydrolipoyllysine-residue acetyltransferase): M1L25_001111.
4) Enzyme N6-(dihydrolipoyl)lysine <=> Enzyme N6-(lipoyl)lysine. Enzyme N6-(dihydrolipoyl)lysine + NAD+ <=> Enzyme N6-(lipoyl)lysine + NADH + H+ (R07618, EC 1.8.1.4). Catalysed by dihydrolipoyl dehydrogenase: lpdA.

CAM (Crassulacean acid metabolism), light (module M00169, complete in this genome)
1) (S)-Malate <=> Pyruvate + CO2. (S)-Malate + NADP+ <=> Pyruvate + CO2 + NADPH + H+ (R00216, EC 1.1.1.40). Catalysed by malate dehydrogenase (oxaloacetate-decarboxylating)(NADP+): M1L25_000760.
2) Pyruvate <=> Phosphoenolpyruvate. ATP + Pyruvate + Orthophosphate <=> AMP + Phosphoenolpyruvate + Diphosphate (R00206, EC 2.7.9.1). Catalysed by pyruvate, orthophosphate dikinase: ppdK (M1L25_000371).

Further reactions
Oxaloacetate <=> (S)-Malate. (S)-Malate + NAD+ <=> Oxaloacetate + NADH + H+ (R00342, EC 1.1.1.37). Catalysed by malate dehydrogenase: mdh (M1L25_000115).
(S)-Malate <=> Fumarate. (S)-Malate <=> Fumarate + H2O (R01082, EC 4.2.1.2). Catalysed by fumarate hydratase, class II: fumC (M1L25_000564).

Compounds on the reference map, across all species
Pyruvate; Acetyl-CoA; Acetate; Oxaloacetate; Succinate; Formate; Thiamin diphosphate; Phosphoenolpyruvate; Malonyl-CoA; Acetaldehyde; Fumarate; (S)-Malate; (S)-Lactate; Acetyl phosphate; (R)-Lactate; Acetoacetyl-CoA; (S)-Lactaldehyde; Ethanol; Methylglyoxal; (R)-Lactaldehyde; (R)-2-Hydroxybutane-1,2,4-tricarboxylate; (R)-2-Ethylmalate; alpha-Isopropylmalate; Acetylenedicarboxylate; (R)-S-Lactoylglutathione; 2-Hydroxyethylenedicarboxylate; 2-(alpha-Hydroxyethyl)thiamine diphosphate; Acetyl adenylate; 2-Propylmalate; Enzyme N6-(lipoyl)lysine; Enzyme N6-(dihydrolipoyl)lysine; [Dihydrolipoyllysine-residue acetyltransferase] S-acetyldihydrolipoyllysine

Modules complete in this genome
Pyruvate oxidation, pyruvate => acetyl-CoA (M00307)
CAM (Crassulacean acid metabolism), light (M00169)

Related pathways
Glycolysis / Gluconeogenesis; Citrate cycle (TCA cycle); Fatty acid biosynthesis; Alanine, aspartate and glutamate metabolism; Glycine, serine and threonine metabolism; Lysine biosynthesis; Glyoxylate and dicarboxylate metabolism; Propanoate metabolism; Nicotinate and nicotinamide metabolism
